Ubiquinone and other terpenoid-quinone biosynthesis in Escherichia coli KTE175
Subsystem of AGORA2 Escherichia coli KTE175, a genome-scale metabolic model of Escherichia coli KTE175, version 2.01. It holds 28 reactions and 19 genes.

1. oxidoreductase, EC 1.14.13.-
   2-Octaprenyl-3-methyl-6-methoxy-1,4-benzoquinone + Nicotinamide adenine dinucleotide phosphate - reduced + O2 → Water + Nicotinamide adenine dinucleotide phosphate + 2-Octaprenyl-3-methyl-5-hydroxy-6-methoxy-1,4-benzoquinone  (cytosol)
   Genes: 1181725.3.1283_16.peg
   MetaNetX MNXR60025

2. 3-demethylubiquinone-9 3-o-methyltransferase, EC 2.1.1.64
   S-Adenosyl-L-methionine + 2-Octaprenyl-3-methyl-5-hydroxy-6-methoxy-1,4-benzoquinone ⇌ S-Adenosyl-L-homocysteine + Ubiquinone-8  (cytosol)
   Genes: 1181725.3.3178_11.peg or 1181725.3.3178_11.peg or 1181725.3.499_11.peg or 1181725.3.499_11.peg
   MetaNetX MNXR85363

3. S-adenosylmethione,2-demthylmenaquinone methyltransferase (menaquinone 7)
   S-Adenosyl-L-homocysteine + Menaquinol 7 + Nicotinamide adenine dinucleotide phosphate → 2-Demethylmenaquinone 7 + S-Adenosyl-L-methionine + Nicotinamide adenine dinucleotide phosphate - reduced  (cytosol)
   MetaNetX MNXR93929

4. 1,4-dihydroxy-2-naphthoate polyprenyltransferase, EC 2.5.1.74
   2-Demethylmenaquinone 7 + Carbon dioxide + Nicotinamide adenine dinucleotide - reduced + Diphosphate → 1,4-Dihydroxy-2-naphthoate + all-trans-Heptaprenyl diphosphate + Nicotinamide adenine dinucleotide  (cytosol)
   MetaNetX MNXR79883

5. 1,4-dihydroxy-2-naphthoate octaprenyltransferase
   1,4-Dihydroxy-2-naphthoate + all-trans-Octaprenyl diphosphate → 2-Demethylmenaquinone 8 + Carbon dioxide + proton + Diphosphate  (cytosol)
   Genes: 1181725.3.5141.peg

6. S-adenosylmethione:2-demthylmenaquinone methyltransferase (menaquinone 8)
   2-Demethylmenaquinone 8 + S-Adenosyl-L-methionine ⇌ S-Adenosyl-L-homocysteine + proton + Menaquinone 8  (cytosol)
   Genes: 1181725.3.1331.peg or 1181725.3.5039.peg
   MetaNetX MNXR68360

7. 1,4-dihydroxy-2-naphthoate octaprenyltransferase, EC 2.5.1.74
   1,4-Dihydroxy-2-naphthoate + proton + all-trans-Octaprenyl diphosphate → 2-Demethylmenaquinol 8 + Carbon dioxide + Diphosphate  (cytosol)
   MetaNetX MNXR55224

8. S-adenosylmethione:2-demthylmenaquinole methyltransferase (menaquinone 8), EC 2.1.1.163
   2-Demethylmenaquinol 8 + S-Adenosyl-L-methionine → S-Adenosyl-L-homocysteine + proton + Menaquinol 8  (cytosol)
   MetaNetX MNXR710

9. 3-Dimethylubiquinonol 3-methyltransferase, EC 2.1.1.64
   2-Octaprenyl-3-methyl-5-hydroxy-6-methoxy-1,4-benzoquinol + S-Adenosyl-L-methionine → S-Adenosyl-L-homocysteine + proton + Ubiquinol-8  (cytosol)
   MetaNetX MNXR1632

10. 2-octaprenyl-6-hydroxyphenol methylase, EC 2.1.1.222, 2.1.1.64
   2-Octaprenyl-6-hydroxyphenol + S-Adenosyl-L-methionine → 2-Octaprenyl-6-methoxyphenol + S-Adenosyl-L-homocysteine + proton  (cytosol)
   Genes: 1181725.3.3178_11.peg or 1181725.3.3178_11.peg or 1181725.3.499_11.peg or 1181725.3.499_11.peg
   MetaNetX MNXR3953

11. 2-octaprenyl-6-methoxyphenol hydroxylase, EC 1.14.13.-
   2-Octaprenyl-6-methoxyphenol + O2 → 2-Octaprenyl-6-methoxy-1,4-benzoquinone + Water  (cytosol)
   Genes: 1181725.3.3911.peg
   MetaNetX MNXR80794

12. 2-octaprenyl-6-methoxyphenol hydroxylase (anaerobic), EC 1.14.13.-
   2-Octaprenyl-6-methoxyphenol + 2 ATP + 3 Water + Nicotinamide adenine dinucleotide → 2-Octaprenyl-6-methoxy-1,4-benzoquinol + 2 ADP + 3 proton + Nicotinamide adenine dinucleotide - reduced + 2 hydrogenphosphate  (cytosol)

13. 2-Octaprenyl-6-methoxy-benzoquinol methylase, EC 2.1.1.201
   2-Octaprenyl-6-methoxy-1,4-benzoquinol + S-Adenosyl-L-methionine → 2-Octaprenyl-3-methyl-6-methoxy- 1,4-benzoquinol + S-Adenosyl-L-homocysteine + proton  (cytosol)
   MetaNetX MNXR69584

14. 2-Octaprenyl-3-methyl-6-methoxy-1,4-benzoquinol hydroxylase (anaerobic), EC 1.14.13.-
   2-Octaprenyl-3-methyl-6-methoxy- 1,4-benzoquinol + 2 ATP + 3 Water + Nicotinamide adenine dinucleotide → 2-Octaprenyl-3-methyl-5-hydroxy-6-methoxy-1,4-benzoquinol + 2 ADP + 3 proton + Nicotinamide adenine dinucleotide - reduced + 2 hydrogenphosphate  (cytosol)
   MetaNetX MNXR69587

15. Chorismate pyruvate lyase, EC 4.1.3.40
   chorismate → 4-hydroxybenzoate + Pyruvate  (cytosol)
   Genes: 1181725.3.71_1.peg
   MetaNetX MNXR1161

16. Hydroxybenzoate octaprenyltransferase, EC 2.5.1.39
   4-hydroxybenzoate + all-trans-Octaprenyl diphosphate → 3-Octaprenyl-4-hydroxybenzoate + Diphosphate  (cytosol)
   Genes: 1181725.3.72_4.peg
   MetaNetX MNXR55621

17. Octaprenyl-hydroxybenzoate decarboxylase, EC 4.1.1.-
   3-Octaprenyl-4-hydroxybenzoate + proton → 2-Octaprenylphenol + Carbon dioxide  (cytosol)
   Genes: 1181725.3.5047_6.peg
   MetaNetX MNXR3978

18. R04987, EC 1.14.13.-
   2-Octaprenylphenol + proton + Nicotinamide adenine dinucleotide phosphate - reduced + O2 → 2-Octaprenyl-6-hydroxyphenol + Water + Nicotinamide adenine dinucleotide phosphate  (cytosol)
   Genes: 1181725.3.3910.peg
   MetaNetX MNXR15867

19. 2-Octaprenylphenol hydroxylase (anaerobic)
   2-Octaprenylphenol + 2 ATP + 3 Water + Nicotinamide adenine dinucleotide → 2-Octaprenyl-6-hydroxyphenol + 2 ADP + 3 proton + Nicotinamide adenine dinucleotide - reduced + 2 hydrogenphosphate  (cytosol)
   MetaNetX MNXR3981

20. 2 succinyl 6 hydroxy 2 4 cyclohexadiene 1 carboxylate synthase, EC 4.2.99.20, 2.2.1.9
   2-Oxoglutarate + proton + Isochorismate ⇌ 2-Succinyl-6-hydroxy-2,4-cyclohexadiene-1-carboxylate + Carbon dioxide + Pyruvate  (cytosol)
   MetaNetX MNXR27537

21. O-succinylbenzoate-CoA synthase, EC 4.2.1.-
   2-Succinyl-6-hydroxy-2,4-cyclohexadiene-1-carboxylate → Water + o-Succinylbenzoate  (cytosol)
   Genes: 1181725.3.3210.peg
   MetaNetX MNXR4945

22. o-succinylbenzoate-CoA ligase, EC 6.2.1.26
   ATP + Coenzyme A + o-Succinylbenzoate → AMP + Diphosphate + O-Succinylbenzoyl-CoA  (cytosol)
   Genes: 1181725.3.3209.peg
   MetaNetX MNXR4944

23. 1,4-dihydroxy-2-naphthoyl-CoA synthase
   proton + O-Succinylbenzoyl-CoA → 1,4-Dihydroxy-2-naphthoyl-CoA + Water  (cytosol)
   Genes: A135_RS09215

24. 1,4-dihydroxy-2-naphthoyl-CoA hydrolase
   1,4-Dihydroxy-2-naphthoyl-CoA + Water → Coenzyme A + 1,4-Dihydroxy-2-naphthoate + proton  (cytosol)
   Genes: 1181725.3.2574.peg

25. naphthoate synthase, EC 4.1.3.36
   O-Succinylbenzoyl-CoA → Coenzyme A + 1,4-Dihydroxy-2-naphthoate  (cytosol)
   Genes: 1181725.3.3211.peg
   MetaNetX MNXR3857

26. isochorismate synthase, EC 5.4.99.6
   chorismate ⇌ Isochorismate  (cytosol)
   Genes: 1181725.3.3214.peg
   MetaNetX MNXR3070

27. 2-succinyl-5-enolpyruvyl-6-hydroxy-3-cyclohexene-1-carboxylic-acid synthase, EC 2.2.1.9
   2-Oxoglutarate + proton + Isochorismate → 2-Succinyl-5-enolpyruvyl-6-hydroxy-3-cyclohexene-1-carboxylate + Carbon dioxide  (cytosol)
   Genes: 1181725.3.3213.peg
   MetaNetX MNXR57284

28. 2-succinyl-6-hydroxy-2,4-cyclohexadiene-1-carboxylate synthase, EC 4.2.99.20
   2-Succinyl-5-enolpyruvyl-6-hydroxy-3-cyclohexene-1-carboxylate → 2-Succinyl-6-hydroxy-2,4-cyclohexadiene-1-carboxylate + Pyruvate  (cytosol)
   Genes: 1181725.3.3212.peg
   MetaNetX MNXR57288

Genes: 1181725.3.1283_16.peg, 1181725.3.3911.peg, 1181725.3.1331.peg, 1181725.3.5039.peg, 1181725.3.71_1.peg, 1181725.3.5141.peg, A135_RS09215, 1181725.3.3178_11.peg, 1181725.3.499_11.peg, 1181725.3.72_4.peg, 1181725.3.3214.peg, 1181725.3.2574.peg, 1181725.3.3910.peg, 1181725.3.3211.peg, 1181725.3.5047_6.peg, 1181725.3.3213.peg, 1181725.3.3212.peg, 1181725.3.3209.peg, 1181725.3.3210.peg